BC (cumbof/muODE): dTDP-4-O-demethyl-beta-L-noviose biosynthesis
Organism: an organism or community that the file does not name
3 reactions and 3 genes.

1. dTTP:alpha-D-glucose-1-phosphate thymidylyltransferase (rxn01675_c0), EC 2.7.7.24
   Glucose-1-phosphate + TTP ⇌ PPi + dTDPglucose  (cytosol)
   Genes: CP022412_2_3528

2. dTDPglucose 4,6-hydro-lyase (rxn01997_c0), EC 4.2.1.46
   dTDPglucose → H2O + dTDP-4-oxo-6-deoxy-D-glucose  (cytosol)
   Genes: CP022412_2_3527

3. dTDP-4-dehydro-6-deoxy-D-glucose 3,5-epimerase (rxn02000_c0), EC 5.1.3.13
   dTDP-4-oxo-6-deoxy-D-glucose ⇌ dTDP-4-oxo-L-rhamnose  (cytosol)
   Genes: CP022412_2_2646

Genes: CP022412_2_3528, CP022412_2_3527, CP022412_2_2646